Carnitine shuttle (cytosolic) in Homo sapiens
Subsystem of O_786 (SysBioChalmers/EnzymeConstrained_humanModels), a genome-scale metabolic model of Homo sapiens. It holds 55 reactions and 2 genes.

1. HMR_2591, EC 2.3.1.21
   CoA + O-acetylcarnitine <=> acetyl-CoA + L-carnitine  (cytosol)
   Genes: CPT1A or CPT1B
   Evidence: PMID 14598172, 2351134, 6361812, 8132483

2. HMR_0159, EC 2.3.1.21
   butyryl-CoA + L-carnitine <=> CoA + O-butanoylcarnitine  (cytosol)
   Genes: CPT1A or CPT1B
   Evidence: PMID 12133002, 4475632, 5810070

3. HMR_2594, EC 2.3.1.21
   CoA + O-propanoylcarnitine <=> L-carnitine + propanoyl-CoA  (cytosol)
   Genes: CPT1A or CPT1B
   Evidence: PMID 12133002, 4475632, 5810070

4. HMR_2599, EC 2.3.1.21
   CoA + malonyl-carnitin <=> L-carnitine + malonyl-CoA  (cytosol)
   Genes: CPT1A or CPT1B
   Evidence: PMID 1735445, 1988962, 2355017, 6361812, 7892212

5. Carnitine O-Palmitoyltransferase (HMR_2602), EC 2.3.1.21
   CoA + dodecanoylcarnitine <=> lauroyl-CoA + L-carnitine  (cytosol)
   Genes: CPT1A or CPT1B

6. HMR_2605, EC 2.3.1.21
   CoA + tridecanoylcarnitine <=> L-carnitine + tridecanoyl-CoA  (cytosol)
   Genes: CPT1A or CPT1B

7. Carnitine O-Palmitoyltransferase (HMR_2608), EC 2.3.1.21
   CoA + tetradecanoylcarnitine <=> L-carnitine + myristoyl-CoA  (cytosol)
   Genes: CPT1A or CPT1B

8. Carnitine O-Palmitoyltransferase (HMR_2611), EC 2.3.1.21
   (9E)-tetradecenoyl-CoA + L-carnitine <=> CoA + tetradecenoylcarnitine(5)  (cytosol)
   Genes: CPT1A or CPT1B

9. HMR_2614, EC 2.3.1.21
   (7Z)-tetradecenoyl-CoA + L-carnitine <=> CoA + tetradecenoylcarnitine(7)  (cytosol)
   Genes: CPT1A or CPT1B

10. Carnitine O-Palmitoyltransferase (HMR_2620), EC 2.3.1.21
   5-tetradecenoyl-CoA + L-carnitine <=> CoA + tetradecenoylcarnitine(9)  (cytosol)
   Genes: CPT1A or CPT1B

11. HMR_2623, EC 2.3.1.21
   CoA + pentadecanoylcarnitine <=> L-carnitine + pentadecanoyl-CoA  (cytosol)
   Genes: CPT1A or CPT1B

12. HMR_2626, EC 2.3.1.21
   CoA + L-palmitoylcarnitine <=> L-carnitine + palmitoyl-CoA  (cytosol)
   Genes: CPT1A or CPT1B
   Evidence: PMID 1735445, 1988962, 2355017, 6361812, 7892212, 14517221, 9691089, 11790793, 14711372, 11356169, 9344464

13. Carnitine O-Palmitoyltransferase (HMR_2633), EC 2.3.1.21
   7-hexadecenoyl-CoA + L-carnitine <=> CoA + hexadecenoylcarnitine(9)  (cytosol)
   Genes: CPT1A or CPT1B

14. HMR_2636, EC 2.3.1.21
   CoA + palmitoleoyl-carnitine <=> L-carnitine + palmitoleoyl-CoA  (cytosol)
   Genes: CPT1A or CPT1B
   Evidence: PMID 1735445, 1988962, 2355017, 6361812, 7892212

15. HMR_2642, EC 2.3.1.21
   CoA + heptadecanoylcarnitine <=> heptadecanoyl-CoA + L-carnitine  (cytosol)
   Genes: CPT1A or CPT1B

16. Carnitine O-Palmitoyltransferase (HMR_2648), EC 2.3.1.21
   (10Z)-heptadecenoyl-CoA + L-carnitine <=> CoA + heptadecenoylcarnitine(7)  (cytosol)
   Genes: CPT1A or CPT1B

17. Carnitine O-Palmitoyltransferase (HMR_2651), EC 2.3.1.21
   9-heptadecenoyl-CoA + L-carnitine <=> CoA + heptadecenoylcarnitine(8)  (cytosol)
   Genes: CPT1A or CPT1B

18. HMR_2654, EC 2.3.1.21
   CoA + stearoylcarnitine <=> L-carnitine + stearoyl-CoA  (cytosol)
   Genes: CPT1A or CPT1B

19. Carnitine O-Palmitoyltransferase (HMR_2657), EC 2.3.1.21
   (13Z)-octadecenoyl-CoA + L-carnitine <=> CoA + octadecenoylcarnitine(5)  (cytosol)
   Genes: CPT1A or CPT1B

20. HMR_2660, EC 2.3.1.21
   CoA + octadecenoylcarnitine(7) <=> cis-vaccenoyl-CoA + L-carnitine  (cytosol)
   Genes: CPT1A or CPT1B

21. HMR_2663, EC 2.3.1.21
   CoA + L-oleoylcarnitine <=> L-carnitine + oleoyl-CoA  (cytosol)
   Genes: CPT1A or CPT1B
   Evidence: PMID 1735445, 1988962, 2355017, 6361812, 7892212

22. Carnitine O-Palmitoyltransferase (HMR_2666), EC 2.3.1.21
   (9E)-octadecenoyl-CoA + L-carnitine <=> (9E)-octadecenoylcarnitine + CoA  (cytosol)
   Genes: CPT1A or CPT1B

23. Carnitine O-Palmitoyltransferase (HMR_2669), EC 2.3.1.21
   (7Z)-octadecenoyl-CoA + L-carnitine <=> CoA + octadecenoylcarnitine(11)  (cytosol)
   Genes: CPT1A or CPT1B

24. HMR_2672, EC 2.3.1.21
   (6Z,9Z)-octadecadienoyl-CoA + L-carnitine <=> (6Z,9Z)-octadecadienoylcarnitine + CoA  (cytosol)
   Genes: CPT1A or CPT1B

25. Carnitine O-Palmitoyltransferase (HMR_2675), EC 2.3.1.21
   CoA + nonadecanoylcarnitine <=> L-carnitine + nonadecanoyl-CoA  (cytosol)
   Genes: CPT1A or CPT1B

26. HMR_2678, EC 2.3.1.21
   CoA + eicosanoylcarnitine <=> eicosanoyl-CoA + L-carnitine  (cytosol)
   Genes: CPT1A or CPT1B

27. Carnitine O-Palmitoyltransferase (HMR_2681), EC 2.3.1.21
   (13Z)-eicosenoyl-CoA + L-carnitine <=> CoA + eicosenoylcarnitine(7)  (cytosol)
   Genes: CPT1A or CPT1B

28. Carnitine O-Palmitoyltransferase (HMR_2684), EC 2.3.1.21
   (11Z)-eicosenoyl-CoA + L-carnitine <=> CoA + eicosenoylcarnitine(9)  (cytosol)
   Genes: CPT1A or CPT1B

29. Carnitine O-Palmitoyltransferase (HMR_2687), EC 2.3.1.21
   9-eicosenoyl-CoA + L-carnitine <=> CoA + eicosenoylcarnitine(11)  (cytosol)
   Genes: CPT1A or CPT1B

30. Carnitine O-Palmitoyltransferase (HMR_2690), EC 2.3.1.21
   (8Z,11Z)-eicosadienoyl-CoA + L-carnitine <=> (8Z,11Z)-eicosadienoylcarnitine + CoA  (cytosol)
   Genes: CPT1A or CPT1B

31. Carnitine O-Palmitoyltransferase (HMR_2693), EC 2.3.1.21
   (5Z,8Z,11Z)-eicosatrienoyl-CoA + L-carnitine <=> (5Z,8Z,11Z)-eicosatrienoylcarnitine + CoA  (cytosol)
   Genes: CPT1A or CPT1B

32. Carnitine O-Palmitoyltransferase (HMR_2699), EC 2.3.1.21
   CoA + heneicosanoylcarnitine <=> heneicosanoyl-CoA + L-carnitine  (cytosol)
   Genes: CPT1A or CPT1B

33. Carnitine O-Palmitoyltransferase (HMR_2702), EC 2.3.1.21
   CoA + docosanoylcarnitine <=> docosanoyl-CoA + L-carnitine  (cytosol)
   Genes: CPT1A or CPT1B

34. Carnitine O-Palmitoyltransferase (HMR_2705), EC 2.3.1.21
   (13Z)-docosenoyl-CoA + L-carnitine <=> CoA + docosenoylcarnitine  (cytosol)
   Genes: CPT1A or CPT1B

35. Carnitine O-Palmitoyltransferase (HMR_2708), EC 2.3.1.21
   (11Z)-docosenoyl-CoA + L-carnitine <=> CoA + docosenoylcarnitine(11)  (cytosol)
   Genes: CPT1A or CPT1B

36. Carnitine O-Palmitoyltransferase (HMR_2711), EC 2.3.1.21
   CoA + octadecatrienoylcarnitine <=> L-carnitine + linolenoyl-CoA  (cytosol)
   Genes: CPT1A or CPT1B

37. HMR_2714, EC 2.3.1.21
   (6Z,9Z,12Z,15Z)-octadecatetraenoyl-CoA + L-carnitine <=> (6Z,9Z,12Z,15Z)-octadecatetraenoylcarnitine + CoA  (cytosol)
   Genes: CPT1A or CPT1B

38. HMR_2717, EC 2.3.1.21
   (8Z,11Z,14Z,17Z)-eicosatetraenoyl-CoA + L-carnitine <=> (8Z,11Z,14Z,17Z)-eicosatetraenoylcarnitine + CoA  (cytosol)
   Genes: CPT1A or CPT1B

39. HMR_2720, EC 2.3.1.21
   (5Z,8Z,11Z,14Z,17Z)-eicosapentaenoyl-CoA + L-carnitine <=> (5Z,8Z,11Z,14Z,17Z)-eicosapentaenoylcarnitine + CoA  (cytosol)
   Genes: CPT1A or CPT1B

40. HMR_2726, EC 2.3.1.21
   (7Z,10Z,13Z,16Z,19Z)-docosapentaenoyl-CoA + L-carnitine <=> (7Z,10Z,13Z,16Z,19Z)-docosapentaenoylcarnitine + CoA  (cytosol)
   Genes: CPT1A or CPT1B

41. HMR_2730, EC 2.3.1.21
   (4Z,7Z,10Z,13Z,16Z,19Z)-docosahexaenoyl-CoA + L-carnitine <=> CoA + docosahexaenoylcarnitine  (cytosol)
   Genes: CPT1A or CPT1B

42. Carnitine O-Palmitoyltransferase (HMR_2733), EC 2.3.1.21
   (11Z,14Z,17Z)-eicosatrienoyl-CoA + L-carnitine <=> (11Z,14Z,17Z)-eicosatrienoylcarnitine + CoA  (cytosol)
   Genes: CPT1A or CPT1B

43. Carnitine O-Palmitoyltransferase (HMR_2736), EC 2.3.1.21
   13,16,19-docosatrienoyl-CoA + L-carnitine <=> 13,16,19-docosatrienoylcarnitine + CoA  (cytosol)
   Genes: CPT1A or CPT1B

44. Carnitine O-Palmitoyltransferase (HMR_2739), EC 2.3.1.21
   10,13,16,19-docosatetraenoyl-CoA + L-carnitine <=> 10,13,16,19-docosatetraenoylcarnitine + CoA  (cytosol)
   Genes: CPT1A or CPT1B

45. HMR_2742, EC 2.3.1.21
   CoA + linoleic-carnitine <=> L-carnitine + linoleoyl-CoA  (cytosol)
   Genes: CPT1A or CPT1B
   Evidence: PMID 1735445, 1988962, 2355017, 6361812, 7892212

46. HMR_2746, EC 2.3.1.21
   CoA + gamma-linolenoylcarnitine <=> gamma-linolenoyl-CoA + L-carnitine  (cytosol)
   Genes: CPT1A or CPT1B

47. HMR_2752, EC 2.3.1.21
   CoA + eicosatrienoylcarnitine <=> dihomo-gamma-linolenoyl-CoA + L-carnitine  (cytosol)
   Genes: CPT1A or CPT1B

48. HMR_2755, EC 2.3.1.21
   arachidonyl-carnitine + CoA <=> arachidonyl-CoA + L-carnitine  (cytosol)
   Genes: CPT1A or CPT1B
   Evidence: PMID 1735445, 1988962, 2355017, 6361812, 7892212

49. HMR_2759, EC 2.3.1.21
   (7Z,10Z,13Z,16Z)-docosatetraenoyl-CoA + L-carnitine <=> CoA + ocosatetraenoylcarnitine  (cytosol)
   Genes: CPT1A or CPT1B

50. HMR_2762, EC 2.3.1.21
   (4Z,7Z,10Z,13Z,16Z)-docosapentaenoyl-CoA + L-carnitine <=> (4Z,7Z,10Z,13Z,16Z)-docosapentaenoylcarnitine + CoA  (cytosol)
   Genes: CPT1A or CPT1B

51. Carnitine O-Palmitoyltransferase (HMR_2768), EC 2.3.1.21
   (11Z,14Z)-eicosadienoyl-CoA + L-carnitine <=> CoA + eicosadienoylcarnitine  (cytosol)
   Genes: CPT1A or CPT1B

52. Carnitine O-Palmitoyltransferase (HMR_2771), EC 2.3.1.21
   (13Z,16Z)-docosadienoyl-CoA + L-carnitine <=> (13Z,16Z)-docosadienoylcarnitine + CoA + H+  (cytosol)
   Genes: CPT1A or CPT1B

53. Carnitine O-Palmitoyltransferase (HMR_2774), EC 2.3.1.21
   10,13,16-docosatrienoyl-CoA + L-carnitine <=> 10,13,16-docosatrienoylcarnitine + CoA  (cytosol)
   Genes: CPT1A or CPT1B

54. HMR_2877, EC 2.3.1.21
   12,15,18,21-tetracosatetraenoyl-CoA + L-carnitine <=> 12,15,18,21-tetracosatetraenoylcarnitine + CoA  (cytosol)
   Genes: CPT1A or CPT1B

55. HMR_3032, EC 2.3.1.21
   CoA + L-octanoylcarnitine <=> L-carnitine + octanoyl-CoA  (cytosol)
   Genes: CPT1A or CPT1B
   Evidence: PMID 1735445, 1988962, 2355017, 6361812, 7892212